AGORA2 Lachnoclostridium nov ERR1022305: Terpenoid backbone biosynthesis
Organism: Lachnoclostridium nov ERR1022305
14 reactions and 9 genes.
Reactions are grouped by the subsystem they have in other AGORA2 strains.

1. 1-deoxy-D-xylulose 5-phosphate synthase, EC 4.1.3.37
   Glyceraldehyde 3-phosphate + H+ + Pyruvate => CO2 + 1-deoxy-D-xylulose 5-phosphate  (cytoplasm)
   Genes: ERR1022305.contigs.RAST.CDS.135
   MetaNetX MNXR55306

2. 1-deoxy-D-xylulose reductoisomerase, reversible, EC 1.1.1.267
   1-deoxy-D-xylulose 5-phosphate + H+ + NADPH <=> 2-C-methyl-D-erythritol 4-phosphate + NADP+  (cytoplasm)
   Genes: ERR1022305.contigs.RAST.CDS.354
   MetaNetX MNXR1818

3. 2-C-methyl-D-erythritol 4-phosphate cytidylyltransferase, EC 2.7.7.60
   2-C-methyl-D-erythritol 4-phosphate + CTP + H+ => 4-(cytidine 5-diphospho)-2-C-methyl-D-erythritol + Diphosphate  (cytoplasm)
   Genes: ERR1022305.contigs.RAST.CDS.522
   MetaNetX MNXR69431

4. 4-(cytidine 5-diphospho)-2-C-methyl-D-erythritol kinase, EC 2.7.1.148
   4-(cytidine 5-diphospho)-2-C-methyl-D-erythritol + ATP => 2-phospho-4-(cytidine 5-diphospho)-2-C-methyl-D-erythritol + ADP + H+  (cytoplasm)
   Genes: ERR1022305.contigs.RAST.CDS.1125
   MetaNetX MNXR1102

5. 2-C-methyl-D-erythritol 2,4-cyclodiphosphate synthase, EC 4.6.1.12
   2-phospho-4-(cytidine 5-diphospho)-2-C-methyl-D-erythritol => 2-C-methyl-D-erythritol 2,4-cyclodiphosphate + CMP  (cytoplasm)
   Genes: ERR1022305.contigs.RAST.CDS.270
   MetaNetX MNXR3474

6. 2C-methyl-D-erythritol 2,4 cyclodiphosphate dehydratase, EC 1.17.7.1
   2-C-methyl-D-erythritol 2,4-cyclodiphosphate + NADH => 1-hydroxy-2-methyl-2-(E)-butenyl 4-diphosphate + H2O + NAD+  (cytoplasm)
   Genes: ERR1022305.contigs.RAST.CDS.1515
   MetaNetX MNXR55700

7. 1-hydroxy-2-methyl-2-(E)-butenyl 4-diphosphate reductase (dmpp), EC 1.17.1.2
   1-hydroxy-2-methyl-2-(E)-butenyl 4-diphosphate + H+ + NADH => Dimethylallyl diphosphate + H2O + NAD+  (cytoplasm)
   Genes: ERR1022305.contigs.RAST.CDS.2674 or ERR1022305.contigs.RAST.CDS.2673
   MetaNetX MNXR68731

8. 4-hydroxy-3-methylbut-2-enyl diphosphate reductase (NADP), reversible, EC 1.17.1.2
   1-hydroxy-2-methyl-2-(E)-butenyl 4-diphosphate + H+ + NADPH <=> Dimethylallyl diphosphate + H2O + NADP+  (cytoplasm)
   Genes: ERR1022305.contigs.RAST.CDS.2674 or ERR1022305.contigs.RAST.CDS.2673
   MetaNetX MNXR71767

9. 1-hydroxy-2-methyl-2-(E)-butenyl 4-diphosphate reductase (ipdp), EC 1.17.1.2
   1-hydroxy-2-methyl-2-(E)-butenyl 4-diphosphate + H+ + NADH => H2O + Isopentenyl diphosphate + NAD+  (cytoplasm)
   Genes: ERR1022305.contigs.RAST.CDS.2673 or ERR1022305.contigs.RAST.CDS.2674
   MetaNetX MNXR55660

10. geranylgeranyltranstransferase, EC 2.5.1.81
   2-trans,6-trans,10-trans-geranylgeranyl diphosphate(3-) + Isopentenyl diphosphate => all-trans-Pentaprenyl diphosphate + Diphosphate  (cytoplasm)
   Genes: ERR1022305.contigs.RAST.CDS.2683
   MetaNetX MNXR71442

11. trans-pentaprenyltranstransferase, EC 2.5.1.90
   Isopentenyl diphosphate + all-trans-Pentaprenyl diphosphate => all-trans-Hexaprenyl diphosphate + Diphosphate  (cytoplasm)
   Genes: ERR1022305.contigs.RAST.CDS.2683
   MetaNetX MNXR74519

12. trans-hexaprenyltranstransferase, EC 2.5.1.30
   all-trans-Hexaprenyl diphosphate + Isopentenyl diphosphate => all-trans-Heptaprenyl diphosphate + Diphosphate  (cytoplasm)
   Genes: ERR1022305.contigs.RAST.CDS.2683 and unknown gene
   MetaNetX MNXR69238

13. all-trans-Heptaprenyltransferase, EC 2.5.1.90
   all-trans-Heptaprenyl diphosphate + Isopentenyl diphosphate => all-trans-Octaprenyl diphosphate + Diphosphate  (cytoplasm)
   MetaNetX MNXR74518

14. isopentenyl-diphosphateNAD(P)+ oxidoreductase, EC 1.17.1.2
   1-hydroxy-2-methyl-2-(E)-butenyl 4-diphosphate + H+ + NADPH => H2O + Isopentenyl diphosphate + NADP+  (cytoplasm)
   Genes: ERR1022305.contigs.RAST.CDS.2673 or ERR1022305.contigs.RAST.CDS.2674
   MetaNetX MNXR57060